NAD salvage pathway V (PNC V cycle) in Brevundimonas naejangsanensis
Subsystem of Brevundimonas-naejangsanensis (paromita98/RECONSTRUCTION-OF-GENOME-SCALE-METABOLIC-MODEL), a genome-scale metabolic model of Brevundimonas naejangsanensis. It holds 7 reactions and 1 gene.

reaction | equation | compartment | EC | gene rule | PMID
ATP:nicotinamide-nucleotide adenylyltransferase | ATP + Nicotinamide ribonucleotide <=> PPi + NAD | cytosol | 2.7.7.18 | - | -
Nicotinamide amidohydrolase | H2O + Nicotinamide => NH3 + Niacin | cytosol | 3.5.1.19 | - | -
Nicotinate D-ribonucleotide:diphosphate phosphoribosyltransferase | PRPP + Niacin => PPi + Nicotinate ribonucleotide | cytosol | 6.3.4.21, 2.4.2.11 | NZ_CP032707_1_521081_519774 | -
ATP:nicotinamide-nucleotide adenylyltransferase | ATP + Nicotinate ribonucleotide <=> PPi + Deamido-NAD | cytosol | 2.7.7.18 | - | -
deamido-NAD+:ammonia ligase (AMP-forming) | NH3 + ATP + Deamido-NAD => PPi + 2 H+ + AMP + NAD | cytosol | 6.3.5.1 | - | -
Deamido-NAD+:L-glutamine amido-ligase (AMP-forming) | H2O + ATP + Deamido-NAD + L-Glutamine => PPi + 2 H+ + AMP + NAD + L-Glutamate | cytosol | 6.3.5.1 | - | -
nicotinic acid mononucleotide pyrophosphorylase | H2O + ATP + PRPP + Niacin => PPi + Phosphate + H+ + ADP + Nicotinate ribonucleotide | cytosol | 6.3.4.21, 2.4.2.11 | NZ_CP032707_1_521081_519774 | -